One subsystem of Path2Models BMID000000140455, a genome-scale metabolic model of Intrasporangium calvum (strain ATCC 23552 / DSM 43043 / JCM 3097 / NBRC 12989 / 7 KIP): 3 reactions and 9 genes.
The model assigns no subsystems; reactions are grouped by the KEGG pathway of their KEGG reaction, so a group may be only a fragment of its pathway. Arrows are two-way because the pipeline did not curate directions.

1. ATP:D-glucose 6-phosphotransferase, EC 2.7.1.1, 2.7.1.2
   H(+) + beta-D-glucose 6-phosphate(2-) + ADP ⇌ ATP + D-glucopyranose  (intracellular)
   Genes: Intca_0951 or Intca_1972

2. FMNH2:NADP+ oxidoreductase, EC 1.5.1.-, 1.5.1.29, 1.5.1.38, 1.5.1.39
   2 H(+) + flavin mononucleotide + NADPH ⇌ FMNH2 + NADP(+)  (intracellular)
   Genes: Intca_1809 or MetaCyc_GH9U_1657_MONOMER or MetaCyc_GH9U_1924_MONOMER or MetaCyc_GH9U_3212_MONOMER or MetaCyc_GH9U_524_MONOMER or MetaCyc_GH9U_1840_MONOMER or MetaCyc_GH9U_2170_MONOMER

3. FMNH2:NAD+ oxidoreductase, EC 1.5.1.-, 1.5.1.29, 1.5.1.39, 1.5.1.41, 1.5.1.42
   2 H(+) + NADH(2-) + flavin mononucleotide ⇌ FMNH2 + NAD(+)  (intracellular)
   Genes: Intca_1809

Genes: Intca_0951, Intca_1972, Intca_1809, MetaCyc_GH9U_1657_MONOMER, MetaCyc_GH9U_1924_MONOMER, MetaCyc_GH9U_3212_MONOMER, MetaCyc_GH9U_524_MONOMER, MetaCyc_GH9U_1840_MONOMER, MetaCyc_GH9U_2170_MONOMER

Subsystem: Butirosin and neomycin biosynthesis